Glycolysis / Gluconeogenesis in an organism or community that the file does not name
Subsystem of Milne2011 - Genome-scale metabolic network of Clostridium beijerinckii (iCB925) (PhysiCelldFBA/PhysiCelldFBA), a genome-scale metabolic model of an organism or community that the file does not name. It holds 15 reactions and 32 genes.
The model file names no subsystems; reactions are grouped by the subsystem or pathway that their identifiers have in BiGG, VMH, KEGG or MetaCyc, so a group may be only a fragment of its pathway.

1. Enolase (ENO), EC 4.2.1.11
   2pg ⇌ h2o + pep  (cytoplasm)
   Genes: Cbei_0602 or Cbei_3627

2. Pyruvate kinase (PYK), EC 2.7.1.40
   adp + h + pep → atp + pyr  (cytoplasm)
   Genes: Cbei_1412 or Cbei_4851 or Cbei_0485

3. L-lactate dehydrogenase (LDH_L), EC 1.1.1.27
   lac-L + nad ⇌ h + nadh + pyr  (cytoplasm)
   Genes: Cbei_4072 or Cbei_4903 or Cbei_2789

4. Phosphoenolpyruvate synthase (PPS), EC 2.7.9.2
   atp + h2o + pyr → amp + 2 h + pep + pi  (cytoplasm)
   Genes: Cbei_2066 or Cbei_3516 or Cbei_3859 or Cbei_3862

5. Glucose-1-phosphate adenylyltransferase (GLGC), EC 2.7.7.27
   atp + g1p + h → adpglc + ppi  (cytoplasm)
   Genes: Cbei_4904 or Cbei_4905

6. Hexokinase (D-glucose:ATP) (HEX1), EC 2.7.1.1, 2.7.1.2
   atp + glc-D → adp + g6p + h  (cytoplasm)
   Genes: Cbei_4567 or Cbei_4895

7. Glucose-6-phosphate isomerase (PGI), EC 5.3.1.9
   g6p ⇌ f6p  (cytoplasm)
   Genes: Cbei_0341

8. Phosphofructokinase (PFK), EC 2.7.1.11
   atp + f6p → adp + fdp + h  (cytoplasm)
   Genes: Cbei_0998 or Cbei_4852

9. Fructose-bisphosphate aldolase (FBA), EC 4.1.2.13
   fdp ⇌ dhap + g3p  (cytoplasm)
   Genes: Cbei_3039 or Cbei_4551 or Cbei_1903

10. Triose-phosphate isomerase (TPI), EC 5.3.1.1
   g3p ⇌ dhap  (cytoplasm)
   Genes: Cbei_0599

11. Glyceraldehyde-3-phosphate dehydrogenase (GAPD), EC 1.2.1.12, 1.2.1.59
   g3p + nad + pi ⇌ 13dpg + h + nadh  (cytoplasm)
   Genes: Cbei_0597

12. Acylphosphatase (ACYP), EC 3.6.1.7
   13dpg + h2o → 3pg + h + pi  (cytoplasm)
   Genes: Cbei_4233

13. Phosphoglycerate kinase (PGK), EC 2.7.2.3
   3pg + atp ⇌ 13dpg + adp  (cytoplasm)
   Genes: Cbei_0598

14. Phosphoglycerate mutase (PGM), EC 5.4.2.1, 5.4.2.11, 5.4.2.12
   2pg ⇌ 3pg  (cytoplasm)
   Genes: Cbei_0600 or Cbei_1759 or Cbei_3424 or Cbei_3922

15. Fructose-bisphosphatase (FBP), EC 3.1.3.11
   fdp + h2o → f6p + pi  (cytoplasm)
   Genes: Cbei_2467 or Cbei_4541